One subsystem of AGORA2 Escherichia coli DEC15C, a genome-scale metabolic model of Escherichia coli DEC15C, version 2.01: 16 reactions and 19 genes.

reaction | equation | compartment | EC | gene rule | PMID
ATP phosphoribosyltransferase | ATP + 5-Phospho-alpha-D-ribose 1-diphosphate -> Diphosphate + 1-(5-Phosphoribosyl)-ATP | cytosol | 2.4.2.17 | 868208.3.2368_1.peg | -
phosphoribosyl-ATP pyrophosphatase | H2O + 1-(5-Phosphoribosyl)-ATP -> H+ + Diphosphate + 1-(5-Phosphoribosyl)-AMP | cytosol | 3.6.1.31 | 868208.3.2375_5_4.peg | -
phosphoribosyl-AMP cyclohydrolase | H2O + 1-(5-Phosphoribosyl)-AMP -> 1-(5-Phosphoribosyl)-5-[(5-phosphoribosylamino)methylideneamino]imidazole-4-carboxamide | cytosol | 3.5.4.19 | 868208.3.2375_5_4.peg | -
1-(5-phosphoribosyl)-5-[(5-phosphoribosylamino)methylideneamino)imidazole-4-carboxamide isomerase | 1-(5-Phosphoribosyl)-5-[(5-phosphoribosylamino)methylideneamino]imidazole-4-carboxamide <-> 5-[(5-phospho-1-deoxyribulos-1-ylamino)methylideneamino]-1-(5-phosphoribosyl)imidazole-4-carboxamide | cytosol | 5.3.1.16 | 868208.3.2373_6.peg | -
Imidazole-glycerol-3-phosphate synthase | L-glutamine + 5-[(5-phospho-1-deoxyribulos-1-ylamino)methylideneamino]-1-(5-phosphoribosyl)imidazole-4-carboxamide -> 5-Amino-1-(5-Phospho-D-ribosyl)imidazole-4-carboxamide + D-erythro-1-(Imidazol-4-yl)glycerol 3-phosphate + L-glutamate + H+ | cytosol | 2.4.2.- | 868208.3.2372_7.peg | -
imidazoleglycerol-phosphate dehydratase | D-erythro-1-(Imidazol-4-yl)glycerol 3-phosphate -> H2O + 3-(Imidazol-4-yl)-2-oxopropyl phosphate | cytosol | 4.2.1.19 | 868208.3.2371_11_8.peg | -
Histidinol-phosphate aminotransferase (EC 2.6.1.9) | 2-Oxoglutarate + L-Histidinol phosphate <-> L-glutamate + 3-(Imidazol-4-yl)-2-oxopropyl phosphate | cytosol | 2.6.1.9 | 868208.3.2370_9.peg | -
formimidoylglutamase | N-Formimidoyl-L-glutamate + H2O + H+ -> Formamide + L-glutamate | cytosol | 3.5.3.8 | BE64_RS02750 | -
histidinol-phosphatase | H2O + L-Histidinol phosphate -> L-Histidinol + phosphate | cytosol | 3.1.3.15 | 868208.3.2371_11_8.peg | -
histidinol dehydrogenase | H2O + L-Histidinol + 2 NAD+ -> 3 H+ + L-histidine + 2 NADH | cytosol | 1.1.1.23 | 868208.3.2369_15.peg | -
Histidine Decarboxylase | H+ + L-histidine -> CO2 + Histamine | cytosol | 4.1.1.22, 4.1.1.28 | WP_001005579.1 or BE64_RS03015 | -
L-histidinol:NAD+ oxidoreductase | L-Histidinol + NAD+ <-> H+ + L-Histidinal + NADH | cytosol | - | (BE64_RS12920 or WP_001440752.1) or (BE64_RS12920 or WP_001440752.1) | -
L-histidinal:NAD+ oxidoreductase | H2O + L-Histidinal + NAD+ -> 2 H+ + L-histidine + NADH | cytosol | - | (BE64_RS12920 or WP_001440752.1) or (WP_001440752.1 or BE64_RS12920) | -
Imidazole Acetaldeyde Dehydrogenase | H2O + imidazole-4-acetaldehyde + NAD+ -> 2 H+ + imidazol-4-ylacetate + NADH | cytosol | 1.2.1.3 | WP_000183978.1 or WP_000153502.1 or WP_000115970.1 or WP_001075715.1 or WP_000138620.1 | -
iad[c] amidohydrolase | H2O + Indole-3-acetamide -> indole-3-acetate + Ammonium | cytosol | 3.5.1.4 | BE64_RS23185 | -
N-Formyl-L-aspartate amidohydrolase | H2O + N-Formyl-L-aspartate <-> L-aspartate + Formate | cytosol | - | BE64_RS14775 | -

Genes: 868208.3.2368_1.peg, BE64_RS02750, WP_001005579.1, BE64_RS03015, 868208.3.2369_15.peg, BE64_RS12920, WP_001440752.1, 868208.3.2371_11_8.peg, 868208.3.2370_9.peg, 868208.3.2372_7.peg, WP_000183978.1, WP_000153502.1, WP_000115970.1, WP_001075715.1, WP_000138620.1, BE64_RS23185, BE64_RS14775, 868208.3.2375_5_4.peg, 868208.3.2373_6.peg

Subsystem: Histidine metabolism